One subsystem of KG9_re.fbamodel (YunliEricHsieh/IMIC), a genome-scale metabolic model of an organism or community that the file does not name: 8 reactions and 5 genes.
The model file names no subsystems; reactions are grouped by the subsystem or pathway that their identifiers have in BiGG, VMH, KEGG or MetaCyc, so a group may be only a fragment of its pathway.

reaction | equation | compartment | EC | gene rule | PMID
UDP-N-acetylmuramoyl-L-alanyl-D-glutamyl-L-lysine:alanyl-D-alanine | ATP + Ala-Ala + UDP-N-acetylmuramoyl-L-alanyl-gamma-D-glutamyl-L-lysine -> ADP + Phosphate + H+ + UDPMurAc(oyl-L-Ala-D-gamma-Glu-L-Lys-D-Ala-D-Ala) | cytosol | 6.3.2.10 | gene-HLX52_01740 | -
UDPMurAc(oyl-L-Ala-D-gamma-Glu-L-Lys-D-Ala-D-Ala):undecaprenyl-phosphate phospho-N-acetylmuramoyl-pentapeptide-transferase | Undecaprenylphosphate + UDPMurAc(oyl-L-Ala-D-gamma-Glu-L-Lys-D-Ala-D-Ala) <-> UMP + MurAc(oyl-L-Ala-D-gamma-Glu-L-Lys-D-Ala-D-Ala)-diphospho- undecaprenol | cytosol | 2.7.8.13 | gene-HLX52_01735 | -
UDP-N-acetylmuramoyl-L-alanyl-gamma-D-glutamyl-meso-2,6-diaminopimeloyl-D-alanyl-D-alanine:undecaprenyl-phosphate phospho-N-acetylmuramoyl-pentapeptide-transferase | Undecaprenylphosphate + UDP-N-acetylmuramoyl-L-alanyl-D-glutamyl-6-carboxy-L-lysyl-D-alanyl- D-alanine <-> UMP + Undecaprenyl-diphospho-N-acetylmuramoyl-L-alanyl-D-glutamyl-meso-2-6-diaminopimeloyl-D-alanyl-D-alanine | cytosol | 2.7.8.13 | gene-HLX52_01735 | -
UDP-N-acetyl-D-glucosamine:undecaprenyl-diphospho-N-acetylmuramoyl-L-alanyl-gamma-D-glutamyl-meso-2,6-diaminopimeloyl-D-alanyl-D-alanine 4-beta-N-acetylglucosaminlytransferase | UDP-N-acetylglucosamine + Undecaprenyl-diphospho-N-acetylmuramoyl-L-alanyl-D-glutamyl-meso-2-6-diaminopimeloyl-D-alanyl-D-alanine <-> UDP + Undecaprenyl-diphospho-N-acetylmuramoyl--N-acetylglucosamine-L-ala-D-glu-meso-2-6-diaminopimeloyl-D-ala-D-ala | cytosol | 2.4.1.227 | gene-HLX52_01720 | -
Undecaprenyl-diphospho-N-acetylmuramoyl-(N-acetylglucosamine)- | ATP + NH3 + Undecaprenyl-diphospho-N-acetylmuramoyl--N-acetylglucosamine-L-ala-D-glu-meso-2-6-diaminopimeloyl-D-ala-D-ala -> ADP + Phosphate + H+ + Undecaprenyl-diphospho-N-acetylmuramoyl-(N-acetylglucosamine)-L-alanyl-D-glutaminyl-meso-2,6-diaminopimeloyl-D-alanyl-D-alanine | cytosol | 6.3.1.2 | gene-HLX52_12775 | -
UDP-N-acetyl-D-glucosamine:N-acetyl-alpha-D-muramyl(oyl-L-Ala-gamma-D-Glu-L-Lys-D-Ala-D-Ala)-diphosphoundecaprenol 4-beta-N-acetylglucosaminlytransferase | UDP-N-acetylglucosamine + MurAc(oyl-L-Ala-D-gamma-Glu-L-Lys-D-Ala-D-Ala)-diphospho- undecaprenol <-> UDP + Undecaprenyl-diphospho-N-acetylmuramoyl-(N-acetylglucosamine)-L-alanyl-gamma-D-glutamyl-L-lysyl-D-alanyl-D-alanine | cytosol | 2.4.1.227 | gene-HLX52_01720 | -
Undecaprenyl-diphospho-N-acetylmuramoyl-(N-acetylglucosamine)-L-alanyl-gamma-D-glutamyl-L-lysyl-D-alanyl-D-alanine:ammonia ligase (ADP-forming) | ATP + NH3 + Undecaprenyl-diphospho-N-acetylmuramoyl-(N-acetylglucosamine)-L-alanyl-gamma-D-glutamyl-L-lysyl-D-alanyl-D-alanine -> ADP + Phosphate + H+ + Undecaprenyl-diphospho-N-acetylmuramoyl-(N-acetylglucosamine)-L-alanyl-D-isoglutaminyl-L-lysyl-D-alanyl-D-alanine | cytosol | 6.3.5.- | gene-HLX52_12775 | -
Undecaprenyl-diphosphate phosphohydrolase | H2O + Bactoprenyl diphosphate -> Phosphate + 2 H+ + Undecaprenylphosphate | cytosol | 3.6.1.27 | gene-HLX52_08185 | -

Subsystem: Peptidoglycan biosynthesis